Biosynthesis of amino acids - Piscirickettsia salmonis
KEGG pathway psal01230
Organism: Piscirickettsia salmonis (Prokaryotes > Bacteria > other Gammaproteobacteria > Piscirickettsia)
Projected from a reference pathway through KEGG orthologs, so not all of it need apply to this organism.
Class: Pathway map

[Shikimate pathway, phosphoenolpyruvate + erythrose-4P => chorismate (module M00022, complete in this genome)]
Step 1: Phosphoenolpyruvate + D-Erythrose 4-phosphate => 2-Dehydro-3-deoxy-D-arabino-heptonate 7-phosphate. Phosphoenolpyruvate + D-Erythrose 4-phosphate + H2O <=> 2-Dehydro-3-deoxy-D-arabino-heptonate 7-phosphate + Orthophosphate (R01826, EC 2.5.1.54). Catalysed by 3-deoxy-7-phosphoheptulonate synthase: PSLF89_109, PSLF89_2643.
Step 2: 2-Dehydro-3-deoxy-D-arabino-heptonate 7-phosphate => 3-Dehydroquinate. 2-Dehydro-3-deoxy-D-arabino-heptonate 7-phosphate <=> 3-Dehydroquinate + Orthophosphate (R03083, EC 4.2.3.4). Catalysed by 3-dehydroquinate synthase: PSLF89_2638.
Step 3: 3-Dehydroquinate => 3-Dehydroshikimate. 3-Dehydroquinate <=> 3-Dehydroshikimate + H2O (R03084, EC 4.2.1.10). Catalysed by 3-dehydroquinate dehydratase II: PSLF89_3183.
Step 4: 3-Dehydroshikimate => Shikimate. Shikimate + NADP+ <=> 3-Dehydroshikimate + NADPH + H+ (R02413, EC 1.1.1.25). Catalysed by shikimate dehydrogenase: PSLF89_3317.
Step 5: Shikimate => Shikimate 3-phosphate. ATP + Shikimate <=> ADP + Shikimate 3-phosphate (R02412, EC 2.7.1.71). Catalysed by shikimate kinase: aroK (PSLF89_152), PSLF89_2640.
Step 6: Shikimate 3-phosphate => 5-O-(1-Carboxyvinyl)-3-phosphoshikimate. Phosphoenolpyruvate + Shikimate 3-phosphate <=> Orthophosphate + 5-O-(1-Carboxyvinyl)-3-phosphoshikimate (R03460, EC 2.5.1.19). Catalysed by 3-phosphoshikimate 1-carboxyvinyltransferase: PSLF89_2641.
Step 7: 5-O-(1-Carboxyvinyl)-3-phosphoshikimate => Chorismate. 5-O-(1-Carboxyvinyl)-3-phosphoshikimate <=> Chorismate + Orthophosphate (R01714, EC 4.2.3.5). Catalysed by chorismate synthase: PSLF89_2639.

[Tryptophan biosynthesis, chorismate => tryptophan (module M00023, complete in this genome)]
Step 1: Chorismate => Anthranilate. Chorismate + Ammonia <=> Anthranilate + Pyruvate + H2O (R00985, EC 4.1.3.27). Catalysed by anthranilate synthase component I: PSLF89_102; anthranilate synthase component II: PSLF89_103, PSLF89_3121. Alternatively: Chorismate + L-Glutamine <=> Anthranilate + Pyruvate + L-Glutamate (R00986, EC 4.1.3.27). Catalysed by anthranilate synthase component I: PSLF89_102; anthranilate synthase component II: PSLF89_103, PSLF89_3121.
Step 2: Anthranilate => N-(5-Phospho-D-ribosyl)anthranilate. N-(5-Phospho-D-ribosyl)anthranilate + Diphosphate <=> Anthranilate + 5-Phospho-alpha-D-ribose 1-diphosphate (R01073, EC 2.4.2.18). Catalysed by anthranilate phosphoribosyltransferase: PSLF89_104.
Step 3: N-(5-Phospho-D-ribosyl)anthranilate <=> 1-(2-Carboxyphenylamino)-1-deoxy-D-ribulose 5-phosphate (R03509, EC 5.3.1.24). Catalysed by phosphoribosylanthranilate isomerase: PSLF89_106.
Step 4: 1-(2-Carboxyphenylamino)-1-deoxy-D-ribulose 5-phosphate => Indoleglycerol phosphate. 1-(2-Carboxyphenylamino)-1-deoxy-D-ribulose 5-phosphate <=> Indoleglycerol phosphate + CO2 + H2O (R03508, EC 4.1.1.48). Catalysed by indole-3-glycerol phosphate synthase: PSLF89_105.
Step 5: Indoleglycerol phosphate => L-Tryptophan. L-Serine + Indoleglycerol phosphate <=> L-Tryptophan + D-Glyceraldehyde 3-phosphate + H2O (R02722, EC 4.2.1.20). Catalysed by tryptophan synthase alpha chain: PSLF89_108; tryptophan synthase beta chain: PSLF89_107.

[Glycolysis, core module involving three-carbon compounds (module M00002, complete in this genome)]
Step 1: Glycerone phosphate <=> D-Glyceraldehyde 3-phosphate. D-Glyceraldehyde 3-phosphate <=> Glycerone phosphate (R01015, EC 5.3.1.1). Catalysed by triosephosphate isomerase (TIM): PSLF89_253.
Step 2: D-Glyceraldehyde 3-phosphate <=> 3-Phospho-D-glyceroyl phosphate. D-Glyceraldehyde 3-phosphate + Orthophosphate + NAD+ <=> 3-Phospho-D-glyceroyl phosphate + NADH + H+ (R01061, EC 1.2.1.12). Catalysed by glyceraldehyde 3-phosphate dehydrogenase (phosphorylating): gapA (PSLF89_1025).
Step 3: 3-Phospho-D-glyceroyl phosphate <=> 3-Phospho-D-glycerate. ATP + 3-Phospho-D-glycerate <=> ADP + 3-Phospho-D-glyceroyl phosphate (R01512, EC 2.7.2.3). Catalysed by phosphoglycerate kinase: PSLF89_1026.
Step 4: 3-Phospho-D-glycerate <=> 2-Phospho-D-glycerate. 2-Phospho-D-glycerate <=> 3-Phospho-D-glycerate (R01518, EC 5.4.2.12). Catalysed by 2,3-bisphosphoglycerate-independent phosphoglycerate mutase: PSLF89_45.
Step 5: 2-Phospho-D-glycerate <=> Phosphoenolpyruvate. 2-Phospho-D-glycerate <=> Phosphoenolpyruvate + H2O (R00658, EC 4.2.1.11). Catalysed by enolase 1/2/3: eno (PSLF89_2045).
Step 6: Phosphoenolpyruvate => Pyruvate. ATP + Pyruvate <=> ADP + Phosphoenolpyruvate (R00200, EC 2.7.1.40). Catalysed by pyruvate kinase: PSLF89_1027.

[Threonine biosynthesis, aspartate => homoserine => threonine (module M00018, complete in this genome)]
Step 1: L-Aspartate => 4-Phospho-L-aspartate. ATP + L-Aspartate <=> ADP + 4-Phospho-L-aspartate (R00480, EC 2.7.2.4). Catalysed by aspartate kinase: PSLF89_714; bifunctional aspartokinase / homoserine dehydrogenase 1: PSLF89_1689.
Step 2: 4-Phospho-L-aspartate => L-Aspartate 4-semialdehyde. L-Aspartate 4-semialdehyde + Orthophosphate + NADP+ <=> 4-Phospho-L-aspartate + NADPH + H+ (R02291, EC 1.2.1.11). Catalysed by aspartate-semialdehyde dehydrogenase: PSLF89_2091.
Step 3: L-Aspartate 4-semialdehyde => L-Homoserine. L-Homoserine + NAD+ <=> L-Aspartate 4-semialdehyde + NADH + H+ (R01773, EC 1.1.1.3). Catalysed by bifunctional aspartokinase / homoserine dehydrogenase 1: PSLF89_1689. Alternatively: L-Homoserine + NADP+ <=> L-Aspartate 4-semialdehyde + NADPH + H+ (R01775, EC 1.1.1.3). Catalysed by bifunctional aspartokinase / homoserine dehydrogenase 1: PSLF89_1689.
Step 4: L-Homoserine => O-Phospho-L-homoserine. ATP + L-Homoserine <=> ADP + O-Phospho-L-homoserine (R01771, EC 2.7.1.39). Catalysed by homoserine kinase: PSLF89_1690.
Step 5: O-Phospho-L-homoserine => L-Threonine. O-Phospho-L-homoserine + H2O <=> L-Threonine + Orthophosphate (R01466, EC 4.2.3.1). Catalysed by threonine synthase: PSLF89_1691.

[Pentose phosphate pathway, non-oxidative phase, fructose-6P => ribose-5P (module M00007, complete in this genome)]
Step 1: D-Fructose 6-phosphate + D-Glyceraldehyde 3-phosphate <=> D-Erythrose 4-phosphate + D-Xylulose 5-phosphate (R01067, EC 2.2.1.1). Catalysed by transketolase: PSLF89_1024.
Step 2: D-Erythrose 4-phosphate + D-Fructose 6-phosphate <=> Sedoheptulose 7-phosphate + D-Glyceraldehyde 3-phosphate. Sedoheptulose 7-phosphate + D-Glyceraldehyde 3-phosphate <=> D-Erythrose 4-phosphate + D-Fructose 6-phosphate (R08575, EC 2.2.1.2). Catalysed by transaldolase: PSLF89_1190.
Step 3: Sedoheptulose 7-phosphate + D-Glyceraldehyde 3-phosphate <=> D-Ribose 5-phosphate + D-Xylulose 5-phosphate (R01641, EC 2.2.1.1). Catalysed by transketolase: PSLF89_1024.
Step 4: D-Xylulose 5-phosphate <=> D-Ribulose 5-phosphate. D-Ribulose 5-phosphate <=> D-Xylulose 5-phosphate (R01529, EC 5.1.3.1). Catalysed by ribulose-phosphate 3-epimerase: PSLF89_3122.
Step 5: D-Ribulose 5-phosphate <=> D-Ribose 5-phosphate. D-Ribose 5-phosphate <=> D-Ribulose 5-phosphate (R01056, EC 5.3.1.6). Catalysed by ribose 5-phosphate isomerase A: PSLF89_374.

[Serine biosynthesis, glycerate-3P => serine (module M00020, complete in this genome)]
Step 1: 3-Phospho-D-glycerate <=> 3-Phosphonooxypyruvate. 3-Phospho-D-glycerate + NAD+ <=> 3-Phosphonooxypyruvate + NADH + H+ (R01513, EC 1.1.1.95). Catalysed by D-3-phosphoglycerate dehydrogenase / 2-oxoglutarate reductase: PSLF89_2523.
Step 2: 3-Phosphonooxypyruvate <=> O-Phospho-L-serine. O-Phospho-L-serine + 2-Oxoglutarate <=> 3-Phosphonooxypyruvate + L-Glutamate (R04173, EC 2.6.1.52). Catalysed by phosphoserine aminotransferase: PSLF89_2893.
Step 3: O-Phospho-L-serine => L-Serine. O-Phospho-L-serine + H2O <=> L-Serine + Orthophosphate (R00582, EC 3.1.3.3). Catalysed by phosphoserine phosphatase: PSLF89_2522.

[Citrate cycle, first carbon oxidation, oxaloacetate => 2-oxoglutarate (module M00010, complete in this genome)]
Step 1: Oxaloacetate + Acetyl-CoA => Citrate. Citrate + CoA <=> Acetyl-CoA + H2O + Oxaloacetate (R00351, EC 2.3.3.1). Catalysed by citrate synthase: gltA (PSLF89_893).
Step 2: Citrate => Isocitrate. Citrate <=> cis-Aconitate + H2O (R01325, EC 4.2.1.3). Catalysed by aconitate hydratase: PSLF89_601. Then: Isocitrate <=> cis-Aconitate + H2O (R01900, EC 4.2.1.3). Catalysed by aconitate hydratase: PSLF89_601. Alternatively: Citrate <=> Isocitrate (R01324, EC 4.2.1.3). Catalysed by aconitate hydratase: PSLF89_601.
Step 3: Isocitrate => 2-Oxoglutarate. Isocitrate + NADP+ <=> Oxalosuccinate + NADPH + H+ (R01899, EC 1.1.1.42). Catalysed by isocitrate dehydrogenase: PSLF89_2677. Then: Oxalosuccinate <=> 2-Oxoglutarate + CO2 (R00268, EC 1.1.1.42). Catalysed by isocitrate dehydrogenase: PSLF89_2677. Alternatively: Isocitrate + NADP+ <=> 2-Oxoglutarate + CO2 + NADPH + H+ (R00267, EC 1.1.1.42). Catalysed by isocitrate dehydrogenase: PSLF89_2677.

[Lysine biosynthesis, succinyl-DAP pathway, aspartate => lysine (module M00016, partly present)]
Step 1: L-Aspartate => 4-Phospho-L-aspartate. Reaction R00480 (PSLF89_714, PSLF89_1689), as in step 1 of module M00018.
Step 2: 4-Phospho-L-aspartate => L-Aspartate 4-semialdehyde. Reaction R02291 (PSLF89_2091), as in step 2 of module M00018.
Step 3: L-Aspartate 4-semialdehyde => (2S,4S)-4-Hydroxy-2,3,4,5-tetrahydrodipicolinate. L-Aspartate 4-semialdehyde + Pyruvate <=> (2S,4S)-4-Hydroxy-2,3,4,5-tetrahydrodipicolinate + H2O (R10147, EC 4.3.3.7). Catalysed by 4-hydroxy-tetrahydrodipicolinate synthase: PSLF89_1862.
Step 4: (2S,4S)-4-Hydroxy-2,3,4,5-tetrahydrodipicolinate => 2,3,4,5-Tetrahydrodipicolinate. 2,3,4,5-Tetrahydrodipicolinate + NAD+ + H2O <=> (2S,4S)-4-Hydroxy-2,3,4,5-tetrahydrodipicolinate + NADH + H+ (R04198, EC 1.17.1.8). Catalysed by 4-hydroxy-tetrahydrodipicolinate reductase: PSLF89_323. Alternatively: 2,3,4,5-Tetrahydrodipicolinate + NADP+ + H2O <=> (2S,4S)-4-Hydroxy-2,3,4,5-tetrahydrodipicolinate + NADPH + H+ (R04199, EC 1.17.1.8). Catalysed by 4-hydroxy-tetrahydrodipicolinate reductase: PSLF89_323.
Step 5: 2,3,4,5-Tetrahydrodipicolinate => N-Succinyl-2-L-amino-6-oxoheptanedioate. Succinyl-CoA + 2,3,4,5-Tetrahydrodipicolinate + H2O <=> CoA + N-Succinyl-2-L-amino-6-oxoheptanedioate (R04365, EC 2.3.1.117). Catalysed by 2,3,4,5-tetrahydropyridine-2,6-dicarboxylate N-succinyltransferase: dapD (PSLF89_1233).
Step 6: N-Succinyl-2-L-amino-6-oxoheptanedioate => N-Succinyl-LL-2,6-diaminoheptanedioate. N-Succinyl-LL-2,6-diaminoheptanedioate + 2-Oxoglutarate <=> N-Succinyl-2-L-amino-6-oxoheptanedioate + L-Glutamate (R04475, EC 2.6.1.17). Catalysed by acetylornithine/N-succinyldiaminopimelate aminotransferase: PSLF89_452.
Step 7: N-Succinyl-LL-2,6-diaminoheptanedioate => LL-2,6-Diaminoheptanedioate. Reaction R02734. No gene is listed for this step.
Step 8: LL-2,6-Diaminoheptanedioate <=> meso-2,6-Diaminoheptanedioate (R02735, EC 5.1.1.7). Catalysed by diaminopimelate epimerase: PSLF89_3224.
Step 9: meso-2,6-Diaminoheptanedioate => L-Lysine. meso-2,6-Diaminoheptanedioate <=> L-Lysine + CO2 (R00451, EC 4.1.1.20). Catalysed by diaminopimelate decarboxylase: PSLF89_713.

[Phenylalanine biosynthesis, chorismate => phenylpyruvate => phenylalanine (module M00024, partly present)]
Step 1: Chorismate <=> Prephenate (R01715, EC 5.4.99.5). Catalysed by chorismate mutase: PSLF89_2182; chorismate mutase / prephenate dehydratase: PSLF89_2642.
Step 2: Prephenate => Phenylpyruvate. Prephenate <=> Phenylpyruvate + H2O + CO2 (R01373, EC 4.2.1.51). Catalysed by chorismate mutase / prephenate dehydratase: PSLF89_2642.
Step 3: Phenylpyruvate => L-Phenylalanine. L-Phenylalanine + 2-Oxoglutarate <=> Phenylpyruvate + L-Glutamate (R00694, EC 2.6.1.9). Catalysed by histidinol-phosphate aminotransferase: PSLF89_224.

[Formaldehyde assimilation, ribulose monophosphate pathway (module M00345, partly present)]
Step 1: D-Ribulose 5-phosphate + Formaldehyde <=> D-arabino-Hex-3-ulose 6-phosphate. Reaction R05338. No gene is listed for this step.
Step 2: D-arabino-Hex-3-ulose 6-phosphate <=> D-Fructose 6-phosphate. Reaction R05339. No gene is listed for this step.
Step 3: D-Fructose 6-phosphate <=> D-Fructose 1,6-bisphosphate. ATP + D-Fructose 6-phosphate <=> ADP + D-Fructose 1,6-bisphosphate (R00756, EC 2.7.1.11). Catalysed by ATP-dependent phosphofructokinase / diphosphate-dependent phosphofructokinase: PSLF89_1090.
Step 4: D-Fructose 1,6-bisphosphate <=> D-Glyceraldehyde 3-phosphate. D-Fructose 1,6-bisphosphate <=> Glycerone phosphate + D-Glyceraldehyde 3-phosphate (R01068, EC 4.1.2.13). Catalysed by fructose-bisphosphate aldolase, class II: PSLF89_1028.

[Proline biosynthesis, glutamate => proline (module M00015, partly present)]
Step 1: L-Glutamate => L-Glutamyl 5-phosphate. ATP + L-Glutamate <=> ADP + L-Glutamyl 5-phosphate (R00239, EC 2.7.2.11). Catalysed by glutamate 5-kinase: PSLF89_578.
Step 2: L-Glutamyl 5-phosphate => L-Glutamate 5-semialdehyde. Reaction R03313. No gene is listed for this step.
Step 3: L-Glutamate 5-semialdehyde => (S)-1-Pyrroline-5-carboxylate. L-Glutamate 5-semialdehyde <=> (S)-1-Pyrroline-5-carboxylate + H2O (R03314). Non-enzymatic.
Step 4: (S)-1-Pyrroline-5-carboxylate => L-Proline. L-Proline + NADP+ <=> (S)-1-Pyrroline-5-carboxylate + NADPH + H+ (R01251, EC 1.5.1.2). Catalysed by pyrroline-5-carboxylate reductase: PSLF89_3309.

[Further reactions]
3-Methyl-2-oxobutanoic acid <=> L-Valine. L-Valine + 2-Oxoglutarate <=> 3-Methyl-2-oxobutanoic acid + L-Glutamate (R01214, EC 2.6.1.42). Catalysed by branched-chain amino acid aminotransferase: PSLF89_3208.
(S)-3-Methyl-2-oxopentanoic acid <=> L-Isoleucine. L-Isoleucine + 2-Oxoglutarate <=> (S)-3-Methyl-2-oxopentanoic acid + L-Glutamate (R02199, EC 2.6.1.42). Catalysed by branched-chain amino acid aminotransferase: PSLF89_3208.
N-Acetyl-L-glutamate 5-semialdehyde => N-Acetylornithine. N-Acetylornithine + 2-Oxoglutarate <=> N-Acetyl-L-glutamate 5-semialdehyde + L-Glutamate (R02283, EC 2.6.1.11). Catalysed by acetylornithine/N-succinyldiaminopimelate aminotransferase: PSLF89_452.
L-Threonine => 2-Oxobutanoate. L-Threonine <=> 2-Oxobutanoate + Ammonia (R00996, EC 4.3.1.19). Catalysed by threonine dehydratase: PSLF89_2175.
L-Methionine => S-Adenosyl-L-methionine. Orthophosphate + Diphosphate + S-Adenosyl-L-methionine <=> ATP + L-Methionine + H2O (R00177, EC 2.5.1.6). Catalysed by S-adenosylmethionine synthetase: PSLF89_1023.
S-Adenosyl-L-homocysteine => S-Ribosyl-L-homocysteine. S-Adenosyl-L-homocysteine + H2O <=> S-Ribosyl-L-homocysteine + Adenine (R00194, EC 3.2.2.9). Catalysed by adenosylhomocysteine nucleosidase: PSLF89_3008.
3-(4-Hydroxyphenyl)pyruvate => L-Tyrosine. L-Tyrosine + 2-Oxoglutarate <=> 3-(4-Hydroxyphenyl)pyruvate + L-Glutamate (R00734, EC 2.6.1.9). Catalysed by histidinol-phosphate aminotransferase: PSLF89_224.
L-Arogenate => L-Phenylalanine. L-Arogenate <=> L-Phenylalanine + H2O + CO2 (R00691, EC 4.2.1.51). Catalysed by chorismate mutase / prephenate dehydratase: PSLF89_2642.
D-Ribose 5-phosphate => 5-Phospho-alpha-D-ribose 1-diphosphate. ATP + D-Ribose 5-phosphate <=> AMP + 5-Phospho-alpha-D-ribose 1-diphosphate (R01049, EC 2.7.6.1). Catalysed by ribose-phosphate pyrophosphokinase: PSLF89_3004.
3-(Imidazol-4-yl)-2-oxopropyl phosphate => L-Histidinol phosphate. L-Histidinol phosphate + 2-Oxoglutarate <=> 3-(Imidazol-4-yl)-2-oxopropyl phosphate + L-Glutamate (R03243, EC 2.6.1.9). Catalysed by histidinol-phosphate aminotransferase: PSLF89_224.
L-Glutamate => L-Glutamine. ATP + L-Glutamate + Ammonia <=> ADP + Orthophosphate + L-Glutamine (R00253, EC 6.3.1.2). Catalysed by glutamine synthetase: glnA (PSLF89_179).
L-Threonine <=> Glycine. L-Threonine <=> Glycine + Acetaldehyde (R00751, EC 4.1.2.48). Catalysed by threonine aldolase: PSLF89_40.
Glycine <=> L-Serine. 5,10-Methylenetetrahydrofolate + Glycine + H2O <=> Tetrahydrofolate + L-Serine (R00945, EC 2.1.2.1). Catalysed by glycine hydroxymethyltransferase: glyA (PSLF89_2875).
L-Serine => Pyruvate. L-Serine <=> Pyruvate + Ammonia (R00220, EC 4.3.1.17, 4.3.1.19). Catalysed by L-serine dehydratase: PSLF89_1149; threonine dehydratase: PSLF89_2175.
(S)-1-Pyrroline-5-carboxylate => L-Proline. L-Proline + NAD+ <=> (S)-1-Pyrroline-5-carboxylate + NADH + H+ (R01248, EC 1.5.1.2). Catalysed by pyrroline-5-carboxylate reductase: PSLF89_3309.
L-Phenylalanine => L-Tyrosine. Tetrahydrobiopterin + L-Phenylalanine + Oxygen <=> Dihydrobiopterin + L-Tyrosine + H2O (R01795, EC 1.14.16.1). Catalysed by phenylalanine-4-hydroxylase: PSLF89_228, PSLF89_3239.
L-Leucine <=> 4-Methyl-2-oxopentanoate. L-Leucine + 2-Oxoglutarate <=> 4-Methyl-2-oxopentanoate + L-Glutamate (R01090, EC 2.6.1.42). Catalysed by branched-chain amino acid aminotransferase: PSLF89_3208.

[Modules complete in this genome]
Serine biosynthesis, glycerate-3P => serine (M00020)
Shikimate pathway, phosphoenolpyruvate + erythrose-4P => chorismate (M00022)
Tryptophan biosynthesis, chorismate => tryptophan (M00023)
Citrate cycle, first carbon oxidation, oxaloacetate => 2-oxoglutarate (M00010)
Glycolysis, core module involving three-carbon compounds (M00002)
PRPP biosynthesis, ribose-5P => PRPP (M00005)
Pentose phosphate pathway, non-oxidative phase, fructose-6P => ribose-5P (M00007)
Threonine biosynthesis, aspartate => homoserine => threonine (M00018)
